AGORA2 Enterococcus faecium EnGen0375: Glycerophospholipid metabolism (part 2 of 2)
Organism: Enterococcus faecium EnGen0375
136 reactions and 64 genes.

73. anteisoheptadecanoyl-CDPdiacylglycerolsn-glycerol-3-phosphate 3-phosphatidyltransferase (PGSAAI17), EC 2.7.8.5
   CDP-1,2-dianteisoheptadecanoylglycerol (14-methyl-hexadecanoyl, anteiso-C17) + Glycerol 3-phosphate => CMP + H+ + Phosphatidylglycerophosphate (14-methyl-hexadecanoyl, anteiso-C17)  (cytosol)
   Genes: I575_RS08500 or pgsA [WP_002296025.1] or I575_RS05530

74. anteisoheptadecanoyl-Phosphatidylglycerophosphate phosphohydrolase (PGPPAI17), EC 3.1.3.27
   H2O + Phosphatidylglycerophosphate (14-methyl-hexadecanoyl, anteiso-C17) => Phosphatidylglycerol (14-methyl-hexadecanoyl, anteiso-C17) + phosphate  (cytosol)
   Genes: E6A31_RS10080 [WP_002287163.1]

75. anteisoheptadecanoyl-CDPdiacylglycerol-serine O-phosphatidyltransferase (PSSAAI17), EC 2.7.8.8
   CDP-1,2-dianteisoheptadecanoylglycerol (14-methyl-hexadecanoyl, anteiso-C17) + L-serine => CMP + H+ + Phosphatidylserine (14-methyl-hexadecanoyl, anteiso-C17)  (cytosol)

76. anteisoheptadecanoyl-phosphatidylserine decarboxylase (PSDAI17), EC 4.1.1.65
   H+ + Phosphatidylserine (14-methyl-hexadecanoyl, anteiso-C17) => CO2 + Phosphatidylethanolamine (14-methyl-hexadecanoyl, anteiso-C17)  (cytosol)

77. anteisoheptadecanoyl-phosphatidic acid phosphatase (PAAI17P), EC 3.1.3.4
   H2O + 1,2-dianteisoheptadecanoyl-sn-glycerol 3-phosphate (14-methyl-hexadecanoyl, anteiso-C17) => 1,2-Dianteisoheptadecanoyl-sn-glycerol + phosphate  (cytosol)

78. anteisoheptadecanoyl-UDP-glucosyltransferase (monoglucosyl) (AIHDUDPMG)
   1,2-Dianteisoheptadecanoyl-sn-glycerol + UDPglucose <=> H+ + Monoglucosyl-1,2 dianteisoheptadecanoylglycerol + UDP  (cytosol)

79. anteisoheptadecanoyl-UDP-glucosyltransferase (diglucosyl) (AIHDUPDG)
   Monoglucosyl-1,2 dianteisoheptadecanoylglycerol + UDPglucose <=> Diglucosyl-1,2 dianteisoheptadecanoylglycerol + H+ + UDP  (cytosol)

80. anteisoheptadecanoyl-Diacylglycerol kinase (IAHDGK), EC 2.7.1.107
   1,2-Dianteisoheptadecanoyl-sn-glycerol + ATP => ADP + H+ + 1,2-dianteisoheptadecanoyl-sn-glycerol 3-phosphate (14-methyl-hexadecanoyl, anteiso-C17)  (cytosol)
   Genes: E6A31_RS11590 [WP_002303130.1] or E6A31_RS04595 [WP_002295336.1] or E6A31_RS07520 [WP_002288471.1] or E6A31_RS02605 [WP_002288550.1] or I575_RS04590 or E6A31_RS07250 [WP_002288343.1] or WP_010782558.1

81. isotetradecanoyl-glycerol-3-phosphate O-acyltransferase (G3PATI14), EC 2.3.1.15
   Glycerol 3-phosphate + H+ + fa1coa,Iso-C14:0 CoA Isotetradecanoyl-CoA => 1-isotetradecanoyl-sn-glycerol 3-phosphate (12-methyl-tridecanoyl, iso-C14) + CoA  (cytosol)
   Genes: plsY [WP_002296995.1] or (I575_RS06955 and I575_RS12295)

82. isotetradecanoyl-1-acylglycerol-3-phosphate O-acyltransferase (ACOAAGPATI14), EC 2.3.1.51
   1-isotetradecanoyl-sn-glycerol 3-phosphate (12-methyl-tridecanoyl, iso-C14) + fa1coa,Iso-C14:0 CoA Isotetradecanoyl-CoA => CoA + H+ + 1,2-diisotetradecanoyl-sn-glycerol 3-phosphate (12-methyl-tridecanoyl, iso-C14)  (cytosol)
   Genes: I575_RS14400 or E6A31_RS11725 [WP_002288956.1]

83. isotetradecanoyl-phosphatidate cytidylyltransferase (DASYNI14), EC 2.7.7.41
   CTP + H+ + 1,2-diisotetradecanoyl-sn-glycerol 3-phosphate (12-methyl-tridecanoyl, iso-C14) => CDP-1,2-diisotetradecanoylglycerol (12-methyl-tridecanoyl, iso-C14) + Diphosphate  (cytosol)
   Genes: E6A31_RS07860 [WP_002294135.1] or I575_RS09705

84. isotetradecanoyl-CDPdiacylglycerolsn-glycerol-3-phosphate 3-phosphatidyltransferase (PGSAI14), EC 2.7.8.5
   CDP-1,2-diisotetradecanoylglycerol (12-methyl-tridecanoyl, iso-C14) + Glycerol 3-phosphate => CMP + H+ + Phosphatidylglycerophosphate (12-methyltridecanoyl, iso-C14)  (cytosol)
   Genes: I575_RS08500 or I575_RS05530 or pgsA [WP_002296025.1]

85. isotetradecanoyl-Phosphatidylglycerophosphate phosphohydrolase (PGPPI14), EC 3.1.3.27
   H2O + Phosphatidylglycerophosphate (12-methyltridecanoyl, iso-C14) => Phosphatidylglycerol (12-methyltridecanoyl, iso-C14) + phosphate  (cytosol)
   Genes: E6A31_RS10080 [WP_002287163.1]

86. isopentadecanoyl-glycerol-3-phosphate O-acyltransferase (G3PATI15), EC 2.3.1.15
   Glycerol 3-phosphate + H+ + fa3coa,Iso-C15:0 CoA Isopentadecanoyl-CoA => 1-isopentadecanoyl-sn-glycerol 3-phosphate (13-methyl-tetradecanoyl, iso-C15) + CoA  (cytosol)
   Genes: plsY [WP_002296995.1] or (I575_RS12295 and I575_RS06955)

87. isopentadecanoyl-1-acylglycerol-3-phosphate O-acyltransferase (ACOAAGPATI15), EC 2.3.1.51
   1-isopentadecanoyl-sn-glycerol 3-phosphate (13-methyl-tetradecanoyl, iso-C15) + fa3coa,Iso-C15:0 CoA Isopentadecanoyl-CoA => CoA + H+ + 1,2-diisopentadecanoyl-sn-glycerol 3-phosphate (13-methyl-tetradecanoyl, iso-C15)  (cytosol)
   Genes: E6A31_RS11725 [WP_002288956.1] or I575_RS14400

88. isopentadecanoyl-phosphatidate cytidylyltransferase (DASYNI15), EC 2.7.7.41
   CTP + H+ + 1,2-diisopentadecanoyl-sn-glycerol 3-phosphate (13-methyl-tetradecanoyl, iso-C15) => CDP-1,2-diisopentadecanoylglycerol (13-methyl-tetradecanoyl, iso-C15) + Diphosphate  (cytosol)
   Genes: I575_RS09705 or E6A31_RS07860 [WP_002294135.1]

89. isopentadecanoyl-CDPdiacylglycerolsn-glycerol-3-phosphate 3-phosphatidyltransferase (PGSAI15), EC 2.7.8.5
   CDP-1,2-diisopentadecanoylglycerol (13-methyl-tetradecanoyl, iso-C15) + Glycerol 3-phosphate => CMP + H+ + Phosphatidylglycerophosphate (13-methyltetradecanoyl, iso-C15)  (cytosol)
   Genes: I575_RS08500 or pgsA [WP_002296025.1] or I575_RS05530

90. isopentadecanoyl-Phosphatidylglycerophosphate phosphohydrolase (PGPPI15), EC 3.1.3.27
   H2O + Phosphatidylglycerophosphate (13-methyltetradecanoyl, iso-C15) => Phosphatidylglycerol (13-methyltetradecanoyl, iso-C15) + phosphate  (cytosol)
   Genes: E6A31_RS10080 [WP_002287163.1]

91. isohexadecanoyl-glycerol-3-phosphate O-acyltransferase (G3PATI16), EC 2.3.1.15
   Glycerol 3-phosphate + H+ + fa6coa,Iso-C16:0 CoA Isohexadecanoyl-CoA => 1-isohexadecanoyl-sn-glycerol 3-phosphate (14-methyl-pentadecanoyl, iso-C16) + CoA  (cytosol)
   Genes: plsY [WP_002296995.1] or (I575_RS06955 and I575_RS12295)

92. isohexadecanoyl-1-acylglycerol-3-phosphate O-acyltransferase (ACOAAGPATI16), EC 2.3.1.51
   1-isohexadecanoyl-sn-glycerol 3-phosphate (14-methyl-pentadecanoyl, iso-C16) + fa6coa,Iso-C16:0 CoA Isohexadecanoyl-CoA => CoA + H+ + 1,2-diisohexadecanoyl-sn-glycerol 3-phosphate (14-methyl-pentadecanoyl, iso-C16)  (cytosol)
   Genes: I575_RS14400 or E6A31_RS11725 [WP_002288956.1]

93. isohexadecanoyl-phosphatidate cytidylyltransferase (DASYNI16), EC 2.7.7.41
   CTP + H+ + 1,2-diisohexadecanoyl-sn-glycerol 3-phosphate (14-methyl-pentadecanoyl, iso-C16) => CDP-1,2-diisohexadecanoylglycerol (14-methyl-pentadecanoyl, iso-C16) + Diphosphate  (cytosol)
   Genes: I575_RS09705 or E6A31_RS07860 [WP_002294135.1]

94. isohexadecanoyl-CDPdiacylglycerolsn-glycerol-3-phosphate 3-phosphatidyltransferase (PGSAI16), EC 2.7.8.5
   CDP-1,2-diisohexadecanoylglycerol (14-methyl-pentadecanoyl, iso-C16) + Glycerol 3-phosphate => CMP + H+ + Phosphatidylglycerophosphate (14-methylpentadecanoyl, iso-C16)  (cytosol)
   Genes: I575_RS08500 or pgsA [WP_002296025.1] or I575_RS05530

95. isohexadecanoyl-Phosphatidylglycerophosphate phosphohydrolase (PGPPI16), EC 3.1.3.27
   H2O + Phosphatidylglycerophosphate (14-methylpentadecanoyl, iso-C16) => Phosphatidylglycerol (14-methylpentadecanoyl, iso-C16) + phosphate  (cytosol)
   Genes: E6A31_RS10080 [WP_002287163.1]

96. isoheptadecanoyl-glycerol-3-phosphate O-acyltransferase (G3PATI17), EC 2.3.1.15
   Glycerol 3-phosphate + fa11coa, Iso-C17:0 CoA Isoheptadecanoyl-CoA => 1-isoheptadecanoyl-sn-glycerol 3-phosphate (15-methyl-hexadecanoyl, iso-C17) + CoA  (cytosol)
   Genes: plsY [WP_002296995.1] or (I575_RS12295 and I575_RS06955)

97. isoheptadecanoyl-1-acylglycerol-3-phosphate O-acyltransferase (ACOAAGPATI17), EC 2.3.1.51
   1-isoheptadecanoyl-sn-glycerol 3-phosphate (15-methyl-hexadecanoyl, iso-C17) + fa11coa, Iso-C17:0 CoA Isoheptadecanoyl-CoA => CoA + 1,2-diisoheptadecanoyl-sn-glycerol 3-phosphate (15-methyl-hexadecanoyl, iso-C17)  (cytosol)
   Genes: E6A31_RS11725 [WP_002288956.1] or I575_RS14400

98. isoheptadecanoyl-phosphatidate cytidylyltransferase (DASYNI17), EC 2.7.7.41
   CTP + H+ + 1,2-diisoheptadecanoyl-sn-glycerol 3-phosphate (15-methyl-hexadecanoyl, iso-C17) => CDP-1,2-diisoheptadecanoylglycerol (15-methyl-hexadecanoyl, iso-C17) + Diphosphate  (cytosol)
   Genes: I575_RS09705 or E6A31_RS07860 [WP_002294135.1]

99. isoheptadecanoyl-CDPdiacylglycerolsn-glycerol-3-phosphate 3-phosphatidyltransferase (PGSAI17), EC 2.7.8.5
   CDP-1,2-diisoheptadecanoylglycerol (15-methyl-hexadecanoyl, iso-C17) + Glycerol 3-phosphate => CMP + H+ + Phosphatidylglycerophosphate (15-methyl-hexadecanoyl, iso-C17)  (cytosol)
   Genes: I575_RS05530 or pgsA [WP_002296025.1] or I575_RS08500

100. isoheptadecanoyl-Phosphatidylglycerophosphate phosphohydrolase (PGPPI17), EC 3.1.3.27
   H2O + Phosphatidylglycerophosphate (15-methyl-hexadecanoyl, iso-C17) => Phosphatidylglycerol (15-methyl-hexadecanoyl, iso-C17) + phosphate  (cytosol)
   Genes: E6A31_RS10080 [WP_002287163.1]

101. isoheptadecanoyl-CDPdiacylglycerol-serine O-phosphatidyltransferase (PSSAI17), EC 2.7.8.8
   CDP-1,2-diisoheptadecanoylglycerol (15-methyl-hexadecanoyl, iso-C17) + L-serine => CMP + H+ + Phosphatidylserine (15-methyl-hexadecanoyl, iso-C17)  (cytosol)

102. isoheptadecanoyl-phosphatidylserine decarboxylase (PSDI17), EC 4.1.1.65
   H+ + Phosphatidylserine (15-methyl-hexadecanoyl, iso-C17) => CO2 + Phosphatidylethanolamine (15-methyl-hexadecanoyl, iso-C17)  (cytosol)

103. isoheptadecanoyl-phosphatidic acid phosphatase (PAI17P), EC 3.1.3.4
   H2O + 1,2-diisoheptadecanoyl-sn-glycerol 3-phosphate (15-methyl-hexadecanoyl, iso-C17) => 1,2-Diisoheptadecanoyl-sn-glycerol + phosphate  (cytosol)

104. isoheptadecanoyl-Diacylglycerol kinase (IHDGK), EC 2.7.1.107
   1,2-Diisoheptadecanoyl-sn-glycerol + ATP => ADP + H+ + 1,2-diisoheptadecanoyl-sn-glycerol 3-phosphate (15-methyl-hexadecanoyl, iso-C17)  (cytosol)
   Genes: WP_010782558.1 or E6A31_RS07250 [WP_002288343.1] or I575_RS04590 or E6A31_RS02605 [WP_002288550.1] or E6A31_RS07520 [WP_002288471.1] or E6A31_RS04595 [WP_002295336.1] or E6A31_RS11590 [WP_002303130.1]

105. glycerol-3-phosphate cytidylyltransferase (G3PCT), EC 2.7.7.39
   CTP + Glycerol 3-phosphate + H+ => CDPglycerol + Diphosphate  (cytosol)
   Genes: I575_RS17755 or WP_002298530.1

106. Glycerol-3-Phosphate Dehydrogenase (NAD) (G3PD1), EC 1.1.1.94
   Glycerol 3-phosphate + NAD+ <=> Dihydroxyacetone phosphate + H+ + NADH  (cytosol)
   Genes: (I575_RS13470 or I575_RS04770) or (I575_RS04770 or I575_RS13470)

107. Alkaline Phosphatase (ALKP), EC 3.1.3.1
   Dihydroxyacetone phosphate + H2O => glycerone + phosphate  (cytosol)
   Genes: WP_002303943.1 or E6A31_RS02715 [WP_002293776.1]

108. glycerol-3-phosphate dehydrogenase (NADP) (G3PD2), EC 1.1.1.94
   Glycerol 3-phosphate + NADP+ => Dihydroxyacetone phosphate + H+ + NADPH  (cytosol)
   Genes: (I575_RS13470 or I575_RS04770) or (I575_RS04770 or I575_RS13470)

109. glycerol-3-phosphate dehydrogenase (ubiquinone-8) (G3PD5), EC 1.1.99.5
   Glycerol 3-phosphate + Ubiquinone-8 => Dihydroxyacetone phosphate + Ubiquinol-8  (cytosol)
   Genes: WP_002348955.1 or E6A31_RS10220 [WP_002287121.1]

110. glycerol 3 phosphate dehydrogenase FAD (G3PD8), EC 1.1.5.3
   FAD + Glycerol 3-phosphate => Dihydroxyacetone phosphate + FADH2  (cytosol)
   Genes: E6A31_RS10220 [WP_002287121.1] or WP_002348955.1

111. glycerol 3 phosphate oxidase (G3PO), EC 1.1.3.21
   Glycerol 3-phosphate + O2 => Dihydroxyacetone phosphate + Hydrogen peroxide  (cytosol)
   Genes: WP_002294666.1 or I575_RS05545

112. Glycerophosphodiester glycerophosphohydrolase (GPDGPH)
   Glycerophosphodiester + H2O <=> Glycerol 3-phosphate + H+ + alcohol  (cytosol)
   Genes: E6A31_RS09585 [WP_002289404.1]

113. N-Acyl-L-amino-acid amidohydrolase (ALAAH)
   N-Acyl-L-amino acid + H2O <=> R total + H+ + L-2-Amino acid  (cytosol)
   Genes: WP_002295137.1

114. apolipoprotein N acyl transferase (APAT), EC 2.3.1.-
   Acetyl-CoA + H2O + 2,3,4,5-Tetrahydrodipicolinate <=> N Acetyl L 2 amino 6 oxopimelate + CoA  (cytosol)
   Genes: 1138937.4.2478.peg

115. CTP:D-fructose-6-phosphate 1-phosphotransferase (CTPF6PT)
   CTP + D-Fructose 6-phosphate <=> CDP + D-Fructose 1,6-bisphosphate + H+  (cytosol)
   Genes: I575_RS16395 or I575_RS06285 or E6A31_RS02690 [WP_002293834.1] or I575_RS09420

116. diacylglycerol kinase (n-C12:0) (DAGK120), EC 2.7.1.107
   1,2-Diacyl-sn-glycerol (didodecanoyl, n-C12:0) + ATP => ADP + H+ + 1,2-didodecanoyl-sn-glycerol 3-phosphate  (cytosol)
   Genes: E6A31_RS07250 [WP_002288343.1] or WP_010782558.1 or E6A31_RS02605 [WP_002288550.1] or I575_RS04590 or E6A31_RS07520 [WP_002288471.1] or E6A31_RS04595 [WP_002295336.1] or E6A31_RS11590 [WP_002303130.1]

117. diacylglycerol kinase (n-C14:0) (DAGK140), EC 2.7.1.107
   1,2-Diacyl-sn-glycerol (ditetradecanoyl, n-C14:0) + ATP => ADP + H+ + 1,2-ditetradecanoyl-sn-glycerol 3-phosphate  (cytosol)
   Genes: E6A31_RS11590 [WP_002303130.1] or E6A31_RS07520 [WP_002288471.1] or E6A31_RS04595 [WP_002295336.1] or I575_RS04590 or E6A31_RS02605 [WP_002288550.1] or E6A31_RS07250 [WP_002288343.1] or WP_010782558.1

118. diacylglycerol kinase (n-C14:1) (DAGK141), EC 2.7.1.107
   1,2-Diacyl-sn-glycerol (ditetradec-7-enoyl, n-C14:1) + ATP => ADP + H+ + 1,2-ditetradec-7-enoyl-sn-glycerol 3-phosphate  (cytosol)
   Genes: WP_010782558.1 or E6A31_RS07250 [WP_002288343.1] or E6A31_RS02605 [WP_002288550.1] or I575_RS04590 or E6A31_RS04595 [WP_002295336.1] or E6A31_RS07520 [WP_002288471.1] or E6A31_RS11590 [WP_002303130.1]

119. diacylglycerol kinase (n-C16:0) (DAGK160), EC 2.7.1.107
   1,2-Diacyl-sn-glycerol (dihexadecanoyl, n-C16:0) + ATP => ADP + H+ + 1,2-dihexadecanoyl-sn-glycerol 3-phosphate  (cytosol)
   Genes: E6A31_RS02605 [WP_002288550.1] or I575_RS04590 or E6A31_RS07250 [WP_002288343.1] or WP_010782558.1 or E6A31_RS11590 [WP_002303130.1] or E6A31_RS07520 [WP_002288471.1] or E6A31_RS04595 [WP_002295336.1]

120. diacylglycerol kinase (n-C16:1) (DAGK161), EC 2.7.1.107
   1,2-Diacyl-sn-glycerol (dihexadec-9-enoyl, n-C16:1) + ATP => ADP + H+ + 1,2-dihexadec-9-enoyl-sn-glycerol 3-phosphate  (cytosol)
   Genes: E6A31_RS02605 [WP_002288550.1] or I575_RS04590 or WP_010782558.1 or E6A31_RS07250 [WP_002288343.1] or E6A31_RS11590 [WP_002303130.1] or E6A31_RS04595 [WP_002295336.1] or E6A31_RS07520 [WP_002288471.1]

121. diacylglycerol kinase (n-C18:0) (DAGK180), EC 2.7.1.107
   1,2-Diacyl-sn-glycerol (dioctadecanoyl, n-C18:0) + ATP => ADP + H+ + 1,2-dioctadecanoyl-sn-glycerol 3-phosphate  (cytosol)
   Genes: E6A31_RS11590 [WP_002303130.1] or E6A31_RS07520 [WP_002288471.1] or E6A31_RS04595 [WP_002295336.1] or E6A31_RS02605 [WP_002288550.1] or I575_RS04590 or E6A31_RS07250 [WP_002288343.1] or WP_010782558.1

122. diacylglycerol kinase (n-C18:1) (DAGK181), EC 2.7.1.107
   1,2-Diacyl-sn-glycerol (dioctadec-11-enoyl, n-C18:1) + ATP => ADP + H+ + 1,2-dioctadec-11-enoyl-sn-glycerol 3-phosphate  (cytosol)
   Genes: E6A31_RS11590 [WP_002303130.1] or E6A31_RS04595 [WP_002295336.1] or E6A31_RS07520 [WP_002288471.1] or I575_RS04590 or E6A31_RS02605 [WP_002288550.1] or WP_010782558.1 or E6A31_RS07250 [WP_002288343.1]

123. Ethanolamine-Phosphate Cytidylyltransferase (EPCTX), EC 2.7.7.14
   (2-Aminoethyl)phosphonate + CTP + H+ => CMP-2-aminoethylphosphonate + Diphosphate  (cytosol)
   Genes: I575_RS18020

124. Glycerol 1,2-cyclic phosphate 2-glycerophosphohydrolase (GCPGPH)
   Glycerol 1,2-cyclic phosphate + H2O <=> DL-Glyceryl 1-phosphate  (cytosol)
   Genes: E6A31_RS09585 [WP_002289404.1]

125. Glycerophosphodiester Phosphodiesterase (Glycerophosphocholine) (GPDDA1), EC 3.1.4.2, 3.1.4.46
   sn-Glycero-3-phosphocholine + H2O => Choline + Glycerol 3-phosphate + H+  (cytosol)
   Genes: (I575_RS09455 or WP_002287775.1 or I575_RS05450) or E6A31_RS09585 [WP_002289404.1]

126. Choline dehydrogenase (NADP) (CHOLDH)
   Choline + NADP+ <=> betaine aldehyde + H+ + NADPH  (cytosol)
   Genes: E6A31_RS13330 [WP_002288131.1] or E6A31_RS02965 [WP_002287048.1] or I575_RS13670 or E6A31_RS00955 [WP_002294206.1] or WP_002287572.1 or I575_RS06355 or E6A31_RS07065 [WP_002321677.1] or WP_002303106.1

127. Choline Kinase (CHOLK), EC 2.7.1.32
   ATP + Choline => ADP + choline phosphate(1-) + H+  (cytosol)
   Genes: I575_RS06290 or mvk [WP_002288231.1]

128. Glycerophosphodiester phosphodiesterase (Glycerophosphoethanolamine) (GPDDA2), EC 3.1.4.46
   sn-Glycero-3-phosphoethanolamine + H2O => Ethanolamine + Glycerol 3-phosphate + H+  (cytosol)
   Genes: (I575_RS05450 or WP_002287775.1 or I575_RS09455) or E6A31_RS09585 [WP_002289404.1]

129. Glycerophosphodiester phosphodiesterase (Glycerophosphoglycerol) (GPDDA4), EC 3.1.4.46
   Glycerophosphoglycerol + H2O => Glycerol 3-phosphate + Glycerol + H+  (cytosol)
   Genes: I575_RS05450 or WP_002287775.1 or I575_RS09455

130. anteisopentadecanoyl-Diacylglycerol kinase (IAPDGK), EC 2.7.1.107
   1,2-Dianteisopentadecanoyl-sn-glycerol + ATP => ADP + H+ + 1,2-dianteisopentadecanoyl-sn-glycerol 3-phosphate (12-methyl-tetradecanoyl, anteiso-C15)  (cytosol)
   Genes: E6A31_RS11590 [WP_002303130.1] or E6A31_RS04595 [WP_002295336.1] or E6A31_RS07520 [WP_002288471.1] or I575_RS04590 or E6A31_RS02605 [WP_002288550.1] or E6A31_RS07250 [WP_002288343.1] or WP_010782558.1

131. isohexadecanoyl-Diacylglycerol kinase (IHXDGK), EC 2.7.1.107
   1,2-Diisohexadecanoyl-sn-glycerol + ATP => ADP + H+ + 1,2-diisohexadecanoyl-sn-glycerol 3-phosphate (14-methyl-pentadecanoyl, iso-C16)  (cytosol)
   Genes: E6A31_RS11590 [WP_002303130.1] or E6A31_RS07520 [WP_002288471.1] or E6A31_RS04595 [WP_002295336.1] or I575_RS04590 or E6A31_RS02605 [WP_002288550.1] or E6A31_RS07250 [WP_002288343.1] or WP_010782558.1

132. isopentadecanoyl-Diacylglycerol kinase (IPDGK), EC 2.7.1.107
   1,2-Diisopentadecanoyl-sn-glycerol + ATP => ADP + H+ + 1,2-diisopentadecanoyl-sn-glycerol 3-phosphate (13-methyl-tetradecanoyl, iso-C15)  (cytosol)
   Genes: E6A31_RS11590 [WP_002303130.1] or E6A31_RS04595 [WP_002295336.1] or E6A31_RS07520 [WP_002288471.1] or I575_RS04590 or E6A31_RS02605 [WP_002288550.1] or E6A31_RS07250 [WP_002288343.1] or WP_010782558.1

133. isotetradecanoyl-Diacylglycerol kinase (ITDGK), EC 2.7.1.107
   1,2-Diisotetradecanoyl-sn-glycerol + ATP => ADP + H+ + 1,2-diisotetradecanoyl-sn-glycerol 3-phosphate (12-methyl-tridecanoyl, iso-C14)  (cytosol)
   Genes: E6A31_RS07250 [WP_002288343.1] or WP_010782558.1 or E6A31_RS02605 [WP_002288550.1] or I575_RS04590 or E6A31_RS07520 [WP_002288471.1] or E6A31_RS04595 [WP_002295336.1] or E6A31_RS11590 [WP_002303130.1]

134. Lysolecithin 2,3-acylmutase (LPCHOL23AM)
   2-Acyl-Sn-Glycero-3-Phosphocholine <=> lysophosphatidylcholine  (cytosol)
   Genes: I575_RS09955 or glmM [WP_002287824.1]

135. Phosphoethanolamine Cytidyltransferase (PETHCT), EC 2.7.7.14
   CTP + O-phosphonatoethanaminium(1-) + H+ => CDP-ethanolamine(1-) + Diphosphate  (cytosol)
   Genes: I575_RS18020

136. Alkyl Acylglycerol Phosphoethanolamine Transferase (AGLPET)
   1-alkyl 2-acylglycerol + CDP-ethanolamine(1-) + H+ => 1-alkyl 2-acylglycerol 3-phosphoethanolamine + CMP + H2O  (cytosol)
   Genes: I575_RS17175 or mraY [WP_002286639.1]